One subsystem of SRR9220387.asm1 (Gibbons-Lab/2021_microbiome_course_data), a genome-scale metabolic model of an organism or community that the file does not name: 7 reactions and 5 genes.
The model file names no subsystems; reactions are grouped by the subsystem or pathway that their identifiers have in BiGG, VMH, KEGG or MetaCyc, so a group may be only a fragment of its pathway.

reaction | equation | compartment | EC | gene rule | PMID
Dihydrodipicolinate reductase (NADH) reversible | 2,3-Dihydrodipicolinate + H+ + NADH -> NAD+ + 2,3,4,5-Tetrahydrodipicolinate | cytosol | 1.3.1.26 | k141_44_106 | -
L-2,3,4,5-tetrahydrodipicolinate N2-acetyltransferase | Acetyl-CoA + H2O + 2,3,4,5-Tetrahydrodipicolinate <-> CoA + N-Acetyl-L-2-amino-6-oxopimelate | cytosol | 2.3.1.-, 2.3.1.89 | k141_26_26 | -
E N-acetyl-L,L-diaminopimelate aminotransferase | L-Glutamate + N-Acetyl-L-2-amino-6-oxopimelate <-> 2-Oxoglutarate + N6-Acetyl-LL-2,6-diaminoheptanedioate | cytosol | 2.6.1.- | k141_165_22 | -
AACT | Acetyl-CoA + 2-Oxoglutarate + H2O + 2 H+ <-> CoA + 2 Hydroxybutane 1 2 4 tricarboxylate C7H7O7 | cytosol | - | k141_44_63 | -
HCITI | 2 Hydroxybutane 1 2 4 tricarboxylate C7H7O7 <-> Homoisocitrate C7H7O7 | cytosol | - | - | -
HICITD | Homoisocitrate C7H7O7 + NAD+ <-> 2 Oxoadipate + CO2 + 3 H+ + NADH | cytosol | - | k141_44_63 | -
N-acetyl-L,L-diaminopimelate deacetylase | H2O + N6-Acetyl-LL-2,6-diaminoheptanedioate <-> LL-2,6-Diaminoheptanedioate + Acetate | cytosol | 3.5.1.47 | k141_96_11 | -

Subsystem: Lysine biosynthesis